Glycerophospholipid metabolism in Saccharomyces cerevisiae S288C (part 4 of 4)
Subsystem of The Consensus Genome-Scale Metabolic Model of Yeast (hongzhonglu/digital_cell_course), a genome-scale metabolic model of Saccharomyces cerevisiae S288C. It holds 357 reactions and 24 genes.

258. MLCL (1-18:1, 2-16:1, 4-18:1):PC (1-18:0, 2-18:1) acyltransferase, mitochondrial membrane (r_2778), EC 2.3.1.23
   monolysocardiolipin (1-18:1, 2-16:1, 4-18:1) + phosphatidylcholine (1-18:0, 2-18:1) <=> 1-acylglycerophosphocholine (18:0) + cardiolipin (1-18:1, 2-16:1, 3-18:1, 4-18:1)  (mitochondrial membrane)
   Genes: TAZ1 [YPR140W]
   Evidence: PMID 22345606

259. MLCL (1-16:0, 2-18:1, 4-16:1):PC (1-18:0, 2-18:1) acyltransferase, mitochondrial membrane (r_2786), EC 2.3.1.23
   monolysocardiolipin (1-16:0, 2-18:1, 4-16:1) + phosphatidylcholine (1-18:0, 2-18:1) <=> cardiolipin (1-16:0, 2-18:1, 3-18:1, 4-16:1) + 1-acylglycerophosphocholine (18:0)  (mitochondrial membrane)
   Genes: TAZ1 [YPR140W]
   Evidence: PMID 22345606

260. MLCL (1-16:0, 2-18:1, 4-16:1):PC (1-16:0, 2-18:1) acyltransferase, mitochondrial membrane (r_2784), EC 2.3.1.23
   monolysocardiolipin (1-16:0, 2-18:1, 4-16:1) + phosphatidylcholine (1-16:0, 2-18:1) <=> cardiolipin (1-16:0, 2-18:1, 3-18:1, 4-16:1) + 1-acylglycerophosphocholine (16:0)  (mitochondrial membrane)
   Genes: TAZ1 [YPR140W]
   Evidence: PMID 22345606

261. MLCL (1-16:0, 2-18:1, 4-16:1):PC (1-16:1, 2-18:1) acyltransferase, mitochondrial membrane (r_2785), EC 2.3.1.23
   monolysocardiolipin (1-16:0, 2-18:1, 4-16:1) + phosphatidylcholine (1-16:1, 2-18:1) <=> cardiolipin (1-16:0, 2-18:1, 3-18:1, 4-16:1) + 1-acylglycerophosphocholine (16:1)  (mitochondrial membrane)
   Genes: TAZ1 [YPR140W]
   Evidence: PMID 22345606

262. MLCL (1-16:0, 2-18:1, 4-16:1):PC (1-18:1, 2-18:1) acyltransferase, mitochondrial membrane (r_2787), EC 2.3.1.23
   monolysocardiolipin (1-16:0, 2-18:1, 4-16:1) + phosphatidylcholine (1-18:1, 2-18:1) <=> cardiolipin (1-16:0, 2-18:1, 3-18:1, 4-16:1) + 1-acylglycerophosphocholine (18:1)  (mitochondrial membrane)
   Genes: TAZ1 [YPR140W]
   Evidence: PMID 22345606

263. MLCL (1-16:0, 2-18:1, 4-18:1):PC (1-18:1, 2-16:1) acyltransferase, mitochondrial membrane (r_2791), EC 2.3.1.23
   monolysocardiolipin (1-16:0, 2-18:1, 4-18:1) + phosphatidylcholine (1-18:1, 2-16:1) <=> cardiolipin (1-16:0, 2-18:1, 3-16:1, 4-18:1) + 1-acylglycerophosphocholine (18:1)  (mitochondrial membrane)
   Genes: TAZ1 [YPR140W]
   Evidence: PMID 22345606

264. MLCL (1-16:0, 2-18:1, 4-18:1):PC (1-16:0, 2-16:1) acyltransferase, mitochondrial membrane (r_2788), EC 2.3.1.23
   monolysocardiolipin (1-16:0, 2-18:1, 4-18:1) + phosphatidylcholine (1-16:0, 2-16:1) <=> cardiolipin (1-16:0, 2-18:1, 3-16:1, 4-18:1) + 1-acylglycerophosphocholine (16:0)  (mitochondrial membrane)
   Genes: TAZ1 [YPR140W]
   Evidence: PMID 22345606

265. MLCL (1-16:0, 2-18:1, 4-18:1):PC (1-16:1, 2-16:1) acyltransferase, mitochondrial membrane (r_2789), EC 2.3.1.23
   monolysocardiolipin (1-16:0, 2-18:1, 4-18:1) + phosphatidylcholine (1-16:1, 2-16:1) <=> cardiolipin (1-16:0, 2-18:1, 3-16:1, 4-18:1) + 1-acylglycerophosphocholine (16:1)  (mitochondrial membrane)
   Genes: TAZ1 [YPR140W]
   Evidence: PMID 22345606

266. MLCL (1-16:0, 2-18:1, 4-18:1):PC (1-18:0, 2-16:1) acyltransferase, mitochondrial membrane (r_2790), EC 2.3.1.23
   monolysocardiolipin (1-16:0, 2-18:1, 4-18:1) + phosphatidylcholine (1-18:0, 2-16:1) <=> cardiolipin (1-16:0, 2-18:1, 3-16:1, 4-18:1) + 1-acylglycerophosphocholine (18:0)  (mitochondrial membrane)
   Genes: TAZ1 [YPR140W]
   Evidence: PMID 22345606

267. MLCL (1-16:0, 2-18:1, 4-18:1):PC (1-18:0, 2-18:1) acyltransferase, mitochondrial membrane (r_2794), EC 2.3.1.23
   monolysocardiolipin (1-16:0, 2-18:1, 4-18:1) + phosphatidylcholine (1-18:0, 2-18:1) <=> 1-acylglycerophosphocholine (18:0) + cardiolipin (1-16:0, 2-18:1, 3-18:1, 4-18:1)  (mitochondrial membrane)
   Genes: TAZ1 [YPR140W]
   Evidence: PMID 22345606

268. MLCL (1-16:1, 2-18:1, 4-18:1):PC (1-18:0, 2-18:1) acyltransferase, mitochondrial membrane (r_2810), EC 2.3.1.23
   monolysocardiolipin (1-16:1, 2-18:1, 4-18:1) + phosphatidylcholine (1-18:0, 2-18:1) <=> 1-acylglycerophosphocholine (18:0) + cardiolipin (1-16:1, 2-18:1, 3-18:1, 4-18:1)  (mitochondrial membrane)
   Genes: TAZ1 [YPR140W]
   Evidence: PMID 22345606

269. lysoPC acyltransferase (1-18:0, 2-16:1), mitochondrial membrane (r_2816)
   1-acylglycerophosphocholine (18:0) + palmitoleoyl-CoA(4-) => phosphatidylcholine (1-18:0, 2-16:1) + CoA  (mitochondrial membrane)

270. lysoPC acyltransferase (1-18:0, 2-18:1), mitochondrial membrane (r_2817)
   1-acylglycerophosphocholine (18:0) + oleoyl-CoA => phosphatidylcholine (1-18:0, 2-18:1) + CoA  (mitochondrial membrane)

271. MLCL (1-16:1, 2-18:1, 4-18:1):PC (1-16:0, 2-18:1) acyltransferase, mitochondrial membrane (r_2808), EC 2.3.1.23
   monolysocardiolipin (1-16:1, 2-18:1, 4-18:1) + phosphatidylcholine (1-16:0, 2-18:1) <=> 1-acylglycerophosphocholine (16:0) + cardiolipin (1-16:1, 2-18:1, 3-18:1, 4-18:1)  (mitochondrial membrane)
   Genes: TAZ1 [YPR140W]
   Evidence: PMID 22345606

272. MLCL (1-16:0, 2-18:1, 4-18:1):PC (1-16:0, 2-18:1) acyltransferase, mitochondrial membrane (r_2792), EC 2.3.1.23
   monolysocardiolipin (1-16:0, 2-18:1, 4-18:1) + phosphatidylcholine (1-16:0, 2-18:1) <=> 1-acylglycerophosphocholine (16:0) + cardiolipin (1-16:0, 2-18:1, 3-18:1, 4-18:1)  (mitochondrial membrane)
   Genes: TAZ1 [YPR140W]
   Evidence: PMID 22345606

273. lysoPC acyltransferase (1-16:0, 2-16:1), mitochondrial membrane (r_2812)
   1-acylglycerophosphocholine (16:0) + palmitoleoyl-CoA(4-) => phosphatidylcholine (1-16:0, 2-16:1) + CoA  (mitochondrial membrane)

274. lysoPC acyltransferase (1-16:0, 2-18:1), mitochondrial membrane (r_2813)
   1-acylglycerophosphocholine (16:0) + oleoyl-CoA => phosphatidylcholine (1-16:0, 2-18:1) + CoA  (mitochondrial membrane)

275. MLCL (1-16:0, 2-18:1, 4-18:1):PC (1-16:1, 2-18:1) acyltransferase, mitochondrial membrane (r_2793), EC 2.3.1.23
   monolysocardiolipin (1-16:0, 2-18:1, 4-18:1) + phosphatidylcholine (1-16:1, 2-18:1) <=> 1-acylglycerophosphocholine (16:1) + cardiolipin (1-16:0, 2-18:1, 3-18:1, 4-18:1)  (mitochondrial membrane)
   Genes: TAZ1 [YPR140W]
   Evidence: PMID 22345606

276. MLCL (2-18:1, 3-16:0, 4-16:1):PC (1-16:1, 2-18:1) acyltransferase, mitochondrial membrane (r_2673), EC 2.3.1.23
   monolysocardiolipin (2-18:1, 3-16:0, 4-16:1) + phosphatidylcholine (1-16:1, 2-18:1) <=> 1-acylglycerophosphocholine (16:1) + cardiolipin (1-18:1, 2-18:1, 3-16:0, 4-16:1)  (mitochondrial membrane)
   Genes: TAZ1 [YPR140W]
   Evidence: PMID 22345606

277. MLCL (2-18:1, 3-16:1, 4-16:1):PC (1-16:1, 2-18:1) acyltransferase, mitochondrial membrane (r_2681), EC 2.3.1.23
   monolysocardiolipin (2-18:1, 3-16:1, 4-16:1) + phosphatidylcholine (1-16:1, 2-18:1) <=> 1-acylglycerophosphocholine (16:1) + cardiolipin (1-18:1, 2-18:1, 3-16:1, 4-16:1)  (mitochondrial membrane)
   Genes: TAZ1 [YPR140W]
   Evidence: PMID 22345606

278. MLCL (2-18:1, 3-18:0, 4-16:1):PC (1-16:1, 2-18:1) acyltransferase, mitochondrial membrane (r_2689), EC 2.3.1.23
   monolysocardiolipin (2-18:1, 3-18:0, 4-16:1) + phosphatidylcholine (1-16:1, 2-18:1) <=> 1-acylglycerophosphocholine (16:1) + cardiolipin (1-18:1, 2-18:1, 3-18:0, 4-16:1)  (mitochondrial membrane)
   Genes: TAZ1 [YPR140W]
   Evidence: PMID 22345606

279. MLCL (2-18:1, 3-18:1, 4-16:1):PC (1-16:1, 2-18:1) acyltransferase, mitochondrial membrane (r_2697), EC 2.3.1.23
   monolysocardiolipin (2-18:1, 3-18:1, 4-16:1) + phosphatidylcholine (1-16:1, 2-18:1) <=> 1-acylglycerophosphocholine (16:1) + cardiolipin (1-18:1, 2-18:1, 3-18:1, 4-16:1)  (mitochondrial membrane)
   Genes: TAZ1 [YPR140W]
   Evidence: PMID 22345606

280. MLCL (2-18:1, 3-16:0, 4-18:1):PC (1-16:1, 2-18:1) acyltransferase, mitochondrial membrane (r_2705), EC 2.3.1.23
   monolysocardiolipin (2-18:1, 3-16:0, 4-18:1) + phosphatidylcholine (1-16:1, 2-18:1) <=> 1-acylglycerophosphocholine (16:1) + cardiolipin (1-18:1, 2-18:1, 3-16:0, 4-18:1)  (mitochondrial membrane)
   Genes: TAZ1 [YPR140W]
   Evidence: PMID 22345606

281. MLCL (2-18:1, 3-16:1, 4-18:1):PC (1-16:1, 2-18:1) acyltransferase, mitochondrial membrane (r_2713), EC 2.3.1.23
   monolysocardiolipin (2-18:1, 3-16:1, 4-18:1) + phosphatidylcholine (1-16:1, 2-18:1) <=> 1-acylglycerophosphocholine (16:1) + cardiolipin (1-18:1, 2-18:1, 3-16:1, 4-18:1)  (mitochondrial membrane)
   Genes: TAZ1 [YPR140W]
   Evidence: PMID 22345606

282. MLCL (1-16:0, 2-16:1, 4-18:1):PC (1-16:1, 2-18:1) acyltransferase, mitochondrial membrane (r_2729), EC 2.3.1.23
   monolysocardiolipin (1-16:0, 2-16:1, 4-18:1) + phosphatidylcholine (1-16:1, 2-18:1) <=> 1-acylglycerophosphocholine (16:1) + cardiolipin (1-16:0, 2-16:1, 3-18:1, 4-18:1)  (mitochondrial membrane)
   Genes: TAZ1 [YPR140W]
   Evidence: PMID 22345606

283. MLCL (1-16:1, 2-16:1, 4-18:1):PC (1-16:1, 2-18:1) acyltransferase, mitochondrial membrane (r_2745), EC 2.3.1.23
   monolysocardiolipin (1-16:1, 2-16:1, 4-18:1) + phosphatidylcholine (1-16:1, 2-18:1) <=> 1-acylglycerophosphocholine (16:1) + cardiolipin (1-16:1, 2-16:1, 3-18:1, 4-18:1)  (mitochondrial membrane)
   Genes: TAZ1 [YPR140W]
   Evidence: PMID 22345606

284. MLCL (1-18:0, 2-16:1, 4-18:1):PC (1-16:1, 2-18:1) acyltransferase, mitochondrial membrane (r_2761), EC 2.3.1.23
   monolysocardiolipin (1-18:0, 2-16:1, 4-18:1) + phosphatidylcholine (1-16:1, 2-18:1) <=> 1-acylglycerophosphocholine (16:1) + cardiolipin (1-18:0, 2-16:1, 3-18:1, 4-18:1)  (mitochondrial membrane)
   Genes: TAZ1 [YPR140W]
   Evidence: PMID 22345606

285. MLCL (1-18:1, 2-16:1, 4-18:1):PC (1-16:1, 2-18:1) acyltransferase, mitochondrial membrane (r_2777), EC 2.3.1.23
   monolysocardiolipin (1-18:1, 2-16:1, 4-18:1) + phosphatidylcholine (1-16:1, 2-18:1) <=> 1-acylglycerophosphocholine (16:1) + cardiolipin (1-18:1, 2-16:1, 3-18:1, 4-18:1)  (mitochondrial membrane)
   Genes: TAZ1 [YPR140W]
   Evidence: PMID 22345606

286. MLCL (1-16:1, 2-18:1, 4-18:1):PC (1-16:1, 2-18:1) acyltransferase, mitochondrial membrane (r_2809), EC 2.3.1.23
   monolysocardiolipin (1-16:1, 2-18:1, 4-18:1) + phosphatidylcholine (1-16:1, 2-18:1) <=> 1-acylglycerophosphocholine (16:1) + cardiolipin (1-16:1, 2-18:1, 3-18:1, 4-18:1)  (mitochondrial membrane)
   Genes: TAZ1 [YPR140W]
   Evidence: PMID 22345606

287. lysoPC acyltransferase (1-16:1, 2-16:1), mitochondrial membrane (r_2814)
   1-acylglycerophosphocholine (16:1) + palmitoleoyl-CoA(4-) => phosphatidylcholine (1-16:1, 2-16:1) + CoA  (mitochondrial membrane)

288. lysoPC acyltransferase (1-16:1, 2-18:1), mitochondrial membrane (r_2815)
   1-acylglycerophosphocholine (16:1) + oleoyl-CoA => phosphatidylcholine (1-16:1, 2-18:1) + CoA  (mitochondrial membrane)

289. MLCL (1-16:1, 2-18:1, 4-18:1):PC (1-18:1, 2-18:1) acyltransferase, mitochondrial membrane (r_2811), EC 2.3.1.23
   monolysocardiolipin (1-16:1, 2-18:1, 4-18:1) + phosphatidylcholine (1-18:1, 2-18:1) <=> 1-acylglycerophosphocholine (18:1) + cardiolipin (1-16:1, 2-18:1, 3-18:1, 4-18:1)  (mitochondrial membrane)
   Genes: TAZ1 [YPR140W]
   Evidence: PMID 22345606

290. MLCL (1-16:0, 2-18:1, 4-18:1):PC (1-18:1, 2-18:1) acyltransferase, mitochondrial membrane (r_2795), EC 2.3.1.23
   monolysocardiolipin (1-16:0, 2-18:1, 4-18:1) + phosphatidylcholine (1-18:1, 2-18:1) <=> 1-acylglycerophosphocholine (18:1) + cardiolipin (1-16:0, 2-18:1, 3-18:1, 4-18:1)  (mitochondrial membrane)
   Genes: TAZ1 [YPR140W]
   Evidence: PMID 22345606

291. lysoPC acyltransferase (1-18:1, 2-16:1), mitochondrial membrane (r_2818)
   1-acylglycerophosphocholine (18:1) + palmitoleoyl-CoA(4-) => phosphatidylcholine (1-18:1, 2-16:1) + CoA  (mitochondrial membrane)

292. lysoPC acyltransferase (1-18:1, 2-18:1), mitochondrial membrane (r_2819)
   1-acylglycerophosphocholine (18:1) + oleoyl-CoA => phosphatidylcholine (1-18:1, 2-18:1) + CoA  (mitochondrial membrane)

293. PC phospholipase B (1-16:0, 2-16:1), cell envelope (r_3034), EC 3.1.1.5
   phosphatidylcholine (1-16:0, 2-16:1) + H2O => H+ + 1-acylglycerophosphocholine (16:0) + palmitoleate  (cell envelope)
   Genes: PLB1 [YMR008C]
   Evidence: PMID 22345606

294. LPC phospholipase B (16:0), cell envelope (r_3042), EC 3.1.1.5
   H2O + 1-acylglycerophosphocholine (16:0) => H+ + sn-glycero-3-phosphocholine + palmitate  (cell envelope)
   Genes: PLB1 [YMR008C]
   Evidence: PMID 22345606

295. PC phospholipase B (1-16:1, 2-16:1), cell envelope (r_3035), EC 3.1.1.5
   H2O + phosphatidylcholine (1-16:1, 2-16:1) => H+ + palmitoleate + 1-acylglycerophosphocholine (16:1)  (cell envelope)
   Genes: PLB1 [YMR008C]
   Evidence: PMID 22345606

296. LPC phospholipase B (16:1), cell envelope (r_3043), EC 3.1.1.5
   H2O + 1-acylglycerophosphocholine (16:1) => H+ + sn-glycero-3-phosphocholine + palmitoleate  (cell envelope)
   Genes: PLB1 [YMR008C]
   Evidence: PMID 22345606

297. PC phospholipase B (1-18:0, 2-16:1), cell envelope (r_3036), EC 3.1.1.5
   H2O + phosphatidylcholine (1-18:0, 2-16:1) => H+ + palmitoleate + 1-acylglycerophosphocholine (18:0)  (cell envelope)
   Genes: PLB1 [YMR008C]
   Evidence: PMID 22345606

298. LPC phospholipase B (18:0), cell envelope (r_3044), EC 3.1.1.5
   H2O + 1-acylglycerophosphocholine (18:0) => H+ + sn-glycero-3-phosphocholine + stearate  (cell envelope)
   Genes: PLB1 [YMR008C]
   Evidence: PMID 22345606

299. PC phospholipase B (1-18:1, 2-16:1), cell envelope (r_3037), EC 3.1.1.5
   H2O + phosphatidylcholine (1-18:1, 2-16:1) => H+ + palmitoleate + 1-acylglycerophosphocholine (18:1)  (cell envelope)
   Genes: PLB1 [YMR008C]
   Evidence: PMID 22345606

300. LPC phospholipase B (18:1), cell envelope (r_3045), EC 3.1.1.5
   H2O + 1-acylglycerophosphocholine (18:1) => H+ + sn-glycero-3-phosphocholine + oleate  (cell envelope)
   Genes: PLB1 [YMR008C]
   Evidence: PMID 22345606

301. PC phospholipase B (1-16:0, 2-18:1), cell envelope (r_3038), EC 3.1.1.5
   H2O + phosphatidylcholine (1-16:0, 2-18:1) => H+ + 1-acylglycerophosphocholine (16:0) + oleate  (cell envelope)
   Genes: PLB1 [YMR008C]
   Evidence: PMID 22345606

302. PC phospholipase B (1-16:1, 2-18:1), cell envelope (r_3039), EC 3.1.1.5
   H2O + phosphatidylcholine (1-16:1, 2-18:1) => H+ + 1-acylglycerophosphocholine (16:1) + oleate  (cell envelope)
   Genes: PLB1 [YMR008C]
   Evidence: PMID 22345606

303. PC phospholipase B (1-18:0, 2-18:1), cell envelope (r_3040), EC 3.1.1.5
   H2O + phosphatidylcholine (1-18:0, 2-18:1) => H+ + 1-acylglycerophosphocholine (18:0) + oleate  (cell envelope)
   Genes: PLB1 [YMR008C]
   Evidence: PMID 22345606

304. PC phospholipase B (1-18:1, 2-18:1), cell envelope (r_3041), EC 3.1.1.5
   H2O + phosphatidylcholine (1-18:1, 2-18:1) => H+ + 1-acylglycerophosphocholine (18:1) + oleate  (cell envelope)
   Genes: PLB1 [YMR008C]
   Evidence: PMID 22345606

305. PE phospholipase B (1-16:0, 2-16:1), cell envelope (r_3046), EC 3.1.1.5
   H2O + phosphatidylethanolamine (1-16:0, 2-16:1) => H+ + palmitoleate + 1-acylglycerophosphoethanolamine (16:0)  (cell envelope)
   Genes: PLB2 [YMR006C] or PLB1 [YMR008C]
   Evidence: PMID 22345606

306. LPE phospholipase B (16:0), cell envelope (r_3054), EC 3.1.1.5
   H2O + 1-acylglycerophosphoethanolamine (16:0) => H+ + palmitate + sn-glycero-3-phosphoethanolamine  (cell envelope)
   Genes: PLB2 [YMR006C] or PLB1 [YMR008C]
   Evidence: PMID 22345606

307. PE phospholipase B (1-16:1, 2-16:1), cell envelope (r_3047), EC 3.1.1.5
   H2O + phosphatidylethanolamine (1-16:1, 2-16:1) => H+ + palmitoleate + 1-acylglycerophosphoethanolamine (16:1)  (cell envelope)
   Genes: PLB2 [YMR006C] or PLB1 [YMR008C]
   Evidence: PMID 22345606

308. LPE phospholipase B (16:1), cell envelope (r_3055), EC 3.1.1.5
   H2O + 1-acylglycerophosphoethanolamine (16:1) => H+ + palmitoleate + sn-glycero-3-phosphoethanolamine  (cell envelope)
   Genes: PLB2 [YMR006C] or PLB1 [YMR008C]
   Evidence: PMID 22345606

309. PE phospholipase B (1-18:0, 2-16:1), cell envelope (r_3048), EC 3.1.1.5
   H2O + phosphatidylethanolamine (1-18:0, 2-16:1) => H+ + palmitoleate + 1-acylglycerophosphoethanolamine (18:0)  (cell envelope)
   Genes: PLB2 [YMR006C] or PLB1 [YMR008C]
   Evidence: PMID 22345606

310. LPE phospholipase B (18:0), cell envelope (r_3056), EC 3.1.1.5
   H2O + 1-acylglycerophosphoethanolamine (18:0) => H+ + stearate + sn-glycero-3-phosphoethanolamine  (cell envelope)
   Genes: PLB2 [YMR006C] or PLB1 [YMR008C]
   Evidence: PMID 22345606

311. PE phospholipase B (1-18:1, 2-16:1), cell envelope (r_3049), EC 3.1.1.5
   H2O + phosphatidylethanolamine (1-18:1, 2-16:1) => H+ + palmitoleate + 1-acylglycerophosphoethanolamine (18:1)  (cell envelope)
   Genes: PLB2 [YMR006C] or PLB1 [YMR008C]
   Evidence: PMID 22345606

312. LPE phospholipase B (18:1), cell envelope (r_3057), EC 3.1.1.5
   H2O + 1-acylglycerophosphoethanolamine (18:1) => H+ + oleate + sn-glycero-3-phosphoethanolamine  (cell envelope)
   Genes: PLB2 [YMR006C] or PLB1 [YMR008C]
   Evidence: PMID 22345606

313. PE phospholipase B (1-16:0, 2-18:1), cell envelope (r_3050), EC 3.1.1.5
   H2O + phosphatidylethanolamine (1-16:0, 2-18:1) => H+ + oleate + 1-acylglycerophosphoethanolamine (16:0)  (cell envelope)
   Genes: PLB2 [YMR006C] or PLB1 [YMR008C]
   Evidence: PMID 22345606

314. PE phospholipase B (1-16:1, 2-18:1), cell envelope (r_3051), EC 3.1.1.5
   H2O + phosphatidylethanolamine (1-16:1, 2-18:1) => H+ + oleate + 1-acylglycerophosphoethanolamine (16:1)  (cell envelope)
   Genes: PLB2 [YMR006C] or PLB1 [YMR008C]
   Evidence: PMID 22345606

315. PE phospholipase B (1-18:0, 2-18:1), cell envelope (r_3052), EC 3.1.1.5
   H2O + phosphatidylethanolamine (1-18:0, 2-18:1) => H+ + oleate + 1-acylglycerophosphoethanolamine (18:0)  (cell envelope)
   Genes: PLB2 [YMR006C] or PLB1 [YMR008C]
   Evidence: PMID 22345606

316. PE phospholipase B (1-18:1, 2-18:1), cell envelope (r_3053), EC 3.1.1.5
   H2O + phosphatidylethanolamine (1-18:1, 2-18:1) => H+ + oleate + 1-acylglycerophosphoethanolamine (18:1)  (cell envelope)
   Genes: PLB2 [YMR006C] or PLB1 [YMR008C]
   Evidence: PMID 22345606

317. PS phospholipase B (1-16:0, 2-16:1), cell envelope (r_3058), EC 3.1.1.5
   H2O + phosphatidyl-L-serine (1-16:0, 2-16:1) => H+ + palmitoleate + 1-acylglycerophosphoserine (16:0)  (cell envelope)
   Genes: PLB2 [YMR006C] or PLB3 [YOL011W]
   Evidence: PMID 22345606

318. LPS phospholipase B (16:0), cell envelope (r_3066), EC 3.1.1.5
   H2O + 1-acylglycerophosphoserine (16:0) => H+ + palmitate + sn-glycero-3-phosphoserine  (cell envelope)
   Genes: PLB2 [YMR006C] or PLB3 [YOL011W]
   Evidence: PMID 22345606

319. PS phospholipase B (1-16:1, 2-16:1), cell envelope (r_3059), EC 3.1.1.5
   H2O + phosphatidyl-L-serine (1-16:1, 2-16:1) => H+ + palmitoleate + 1-acylglycerophosphoserine (16:1)  (cell envelope)
   Genes: PLB2 [YMR006C] or PLB3 [YOL011W]
   Evidence: PMID 22345606

320. LPS phospholipase B (16:1), cell envelope (r_3067), EC 3.1.1.5
   H2O + 1-acylglycerophosphoserine (16:1) => H+ + palmitoleate + sn-glycero-3-phosphoserine  (cell envelope)
   Genes: PLB2 [YMR006C] or PLB3 [YOL011W]
   Evidence: PMID 22345606

321. PS phospholipase B (1-18:0, 2-16:1), cell envelope (r_3060), EC 3.1.1.5
   H2O + phosphatidyl-L-serine (1-18:0, 2-16:1) => H+ + palmitoleate + 1-acylglycerophosphoserine (18:0)  (cell envelope)
   Genes: PLB2 [YMR006C] or PLB3 [YOL011W]
   Evidence: PMID 22345606

322. LPS phospholipase B (18:0), cell envelope (r_3068), EC 3.1.1.5
   H2O + 1-acylglycerophosphoserine (18:0) => H+ + stearate + sn-glycero-3-phosphoserine  (cell envelope)
   Genes: PLB2 [YMR006C] or PLB3 [YOL011W]
   Evidence: PMID 22345606

323. PS phospholipase B (1-18:1, 2-16:1), cell envelope (r_3061), EC 3.1.1.5
   H2O + phosphatidyl-L-serine (1-18:1, 2-16:1) => H+ + palmitoleate + 1-acylglycerophosphoserine (18:1)  (cell envelope)
   Genes: PLB2 [YMR006C] or PLB3 [YOL011W]
   Evidence: PMID 22345606

324. LPS phospholipase B (18:1), cell envelope (r_3069), EC 3.1.1.5
   H2O + 1-acylglycerophosphoserine (18:1) => H+ + oleate + sn-glycero-3-phosphoserine  (cell envelope)
   Genes: PLB2 [YMR006C] or PLB3 [YOL011W]
   Evidence: PMID 22345606

325. PS phospholipase B (1-16:0, 2-18:1), cell envelope (r_3062), EC 3.1.1.5
   H2O + phosphatidyl-L-serine (1-16:0, 2-18:1) => H+ + oleate + 1-acylglycerophosphoserine (16:0)  (cell envelope)
   Genes: PLB2 [YMR006C] or PLB3 [YOL011W]
   Evidence: PMID 22345606

326. PS phospholipase B (1-16:1, 2-18:1), cell envelope (r_3063), EC 3.1.1.5
   H2O + phosphatidyl-L-serine (1-16:1, 2-18:1) => H+ + oleate + 1-acylglycerophosphoserine (16:1)  (cell envelope)
   Genes: PLB2 [YMR006C] or PLB3 [YOL011W]
   Evidence: PMID 22345606

327. PS phospholipase B (1-18:0, 2-18:1), cell envelope (r_3064), EC 3.1.1.5
   H2O + phosphatidyl-L-serine (1-18:0, 2-18:1) => H+ + oleate + 1-acylglycerophosphoserine (18:0)  (cell envelope)
   Genes: PLB2 [YMR006C] or PLB3 [YOL011W]
   Evidence: PMID 22345606

328. PS phospholipase B (1-18:1, 2-18:1), cell envelope (r_3065), EC 3.1.1.5
   H2O + phosphatidyl-L-serine (1-18:1, 2-18:1) => H+ + oleate + 1-acylglycerophosphoserine (18:1)  (cell envelope)
   Genes: PLB2 [YMR006C] or PLB3 [YOL011W]
   Evidence: PMID 22345606

329. PI phospholipase B (1-16:0, 2-16:1), cell envelope (r_3070), EC 3.1.1.5
   1-phosphatidyl-1D-myo-inositol (1-16:0, 2-16:1) + H2O => H+ + palmitoleate + 1-acylglycerophosphoinositol (16:0)  (cell envelope)
   Genes: PLB3 [YOL011W]
   Evidence: PMID 22345606

330. LPI phospholipase B (16:0), cell envelope (r_3078), EC 3.1.1.5
   H2O + 1-acylglycerophosphoinositol (16:0) => 2 H+ + palmitate + 1-(sn-glycero-3-phospho)-1D-myo-inositol  (cell envelope)
   Genes: PLB3 [YOL011W]
   Evidence: PMID 22345606
   Note: model.S(600,1752) curated (PR #222)

331. PI phospholipase B (1-16:1, 2-16:1), cell envelope (r_3071), EC 3.1.1.5
   1-phosphatidyl-1D-myo-inositol (1-16:1, 2-16:1) + H2O => H+ + palmitoleate + 1-acylglycerophosphoinositol (16:1)  (cell envelope)
   Genes: PLB3 [YOL011W]
   Evidence: PMID 22345606

332. LPI phospholipase B (16:1), cell envelope (r_3079), EC 3.1.1.5
   H2O + 1-acylglycerophosphoinositol (16:1) => 2 H+ + palmitoleate + 1-(sn-glycero-3-phospho)-1D-myo-inositol  (cell envelope)
   Genes: PLB3 [YOL011W]
   Evidence: PMID 22345606
   Note: model.S(600,1753) curated (PR #222)

333. PI phospholipase B (1-18:0, 2-16:1), cell envelope (r_3072), EC 3.1.1.5
   1-phosphatidyl-1D-myo-inositol (1-18:0, 2-16:1) + H2O => H+ + palmitoleate + 1-acylglycerophosphoinositol (18:0)  (cell envelope)
   Genes: PLB3 [YOL011W]
   Evidence: PMID 22345606

334. LPI phospholipase B (18:0), cell envelope (r_3080), EC 3.1.1.5
   H2O + 1-acylglycerophosphoinositol (18:0) => 2 H+ + stearate + 1-(sn-glycero-3-phospho)-1D-myo-inositol  (cell envelope)
   Genes: PLB3 [YOL011W]
   Evidence: PMID 22345606
   Note: model.S(600,1754) curated (PR #222)

335. PI phospholipase B (1-18:1, 2-16:1), cell envelope (r_3073), EC 3.1.1.5
   1-phosphatidyl-1D-myo-inositol (1-18:1, 2-16:1) + H2O => H+ + palmitoleate + 1-acylglycerophosphoinositol (18:1)  (cell envelope)
   Genes: PLB3 [YOL011W]
   Evidence: PMID 22345606

336. LPI phospholipase B (18:1), cell envelope (r_3081), EC 3.1.1.5
   H2O + 1-acylglycerophosphoinositol (18:1) => 2 H+ + oleate + 1-(sn-glycero-3-phospho)-1D-myo-inositol  (cell envelope)
   Genes: PLB3 [YOL011W]
   Evidence: PMID 22345606
   Note: model.S(600,1755) curated (PR #222)

337. PI phospholipase B (1-16:0, 2-18:1), cell envelope (r_3074), EC 3.1.1.5
   1-phosphatidyl-1D-myo-inositol (1-16:0, 2-18:1) + H2O => H+ + oleate + 1-acylglycerophosphoinositol (16:0)  (cell envelope)
   Genes: PLB3 [YOL011W]
   Evidence: PMID 22345606

338. PI phospholipase B (1-16:1, 2-18:1), cell envelope (r_3075), EC 3.1.1.5
   1-phosphatidyl-1D-myo-inositol (1-16:1, 2-18:1) + H2O => H+ + oleate + 1-acylglycerophosphoinositol (16:1)  (cell envelope)
   Genes: PLB3 [YOL011W]
   Evidence: PMID 22345606

339. PI phospholipase B (1-18:0, 2-18:1), cell envelope (r_3076), EC 3.1.1.5
   1-phosphatidyl-1D-myo-inositol (1-18:0, 2-18:1) + H2O => H+ + oleate + 1-acylglycerophosphoinositol (18:0)  (cell envelope)
   Genes: PLB3 [YOL011W]
   Evidence: PMID 22345606

340. PI phospholipase B (1-18:1, 2-18:1), cell envelope (r_3077), EC 3.1.1.5
   1-phosphatidyl-1D-myo-inositol (1-18:1, 2-18:1) + H2O => H+ + oleate + 1-acylglycerophosphoinositol (18:1)  (cell envelope)
   Genes: PLB3 [YOL011W]
   Evidence: PMID 22345606

341. PG phospholipase C (1-16:0, 2-16:1), mitochondrial membrane (r_3098), EC 3.1.4.-
   H2O + phosphatidylglycerol (1-16:0, 2-16:1) => 2 H+ + glycerol 3-phosphate + diglyceride (1-16:0, 2-16:1)  (mitochondrial membrane)
   Genes: PGC1 [YPL206C]
   Evidence: PMID 22345606
   Note: model.S(1588,1772) curated (PR #222)

342. PG phospholipase C (1-16:1, 2-16:1), mitochondrial membrane (r_3099), EC 3.1.4.-
   H2O + phosphatidylglycerol (1-16:1, 2-16:1) => 2 H+ + glycerol 3-phosphate + diglyceride (1-16:1, 2-16:1)  (mitochondrial membrane)
   Genes: PGC1 [YPL206C]
   Evidence: PMID 22345606
   Note: model.S(1588,1773) curated (PR #222)

343. PG phospholipase C (1-18:0, 2-16:1), mitochondrial membrane (r_3100), EC 3.1.4.-
   H2O + phosphatidylglycerol (1-18:0, 2-16:1) => 2 H+ + glycerol 3-phosphate + diglyceride (1-18:0, 2-16:1)  (mitochondrial membrane)
   Genes: PGC1 [YPL206C]
   Evidence: PMID 22345606
   Note: model.S(1588,1774) curated (PR #222)

344. PG phospholipase C (1-18:1, 2-16:1), mitochondrial membrane (r_3101), EC 3.1.4.-
   H2O + phosphatidylglycerol (1-18:1, 2-16:1) => 2 H+ + glycerol 3-phosphate + diglyceride (1-18:1, 2-16:1)  (mitochondrial membrane)
   Genes: PGC1 [YPL206C]
   Evidence: PMID 22345606
   Note: model.S(1588,1775) curated (PR #222)

345. PG phospholipase C (1-16:0, 2-18:1), mitochondrial membrane (r_3102), EC 3.1.4.-
   H2O + phosphatidylglycerol (1-16:0, 2-18:1) => 2 H+ + glycerol 3-phosphate + diglyceride (1-16:0, 2-18:1)  (mitochondrial membrane)
   Genes: PGC1 [YPL206C]
   Evidence: PMID 22345606
   Note: model.S(1588,1776) curated (PR #222)

346. PG phospholipase C (1-16:1, 2-18:1), mitochondrial membrane (r_3103), EC 3.1.4.-
   H2O + phosphatidylglycerol (1-16:1, 2-18:1) => 2 H+ + glycerol 3-phosphate + diglyceride (1-16:1, 2-18:1)  (mitochondrial membrane)
   Genes: PGC1 [YPL206C]
   Evidence: PMID 22345606
   Note: model.S(1588,1777) curated (PR #222)

347. PC phospholipase D (1-16:0, 2-16:1), cell envelope (r_3104), EC 3.1.4.4
   H+ + phosphatidylcholine (1-16:0, 2-16:1) + H2O => choline + phosphatidate (1-16:0, 2-16:1)  (cell envelope)
   Genes: SPO14 [YKR031C]
   Evidence: PMID 22345606
   Note: model.S(600,1778) curated (PR #222)

348. PC phospholipase D (1-16:1, 2-16:1), cell envelope (r_3105), EC 3.1.4.4
   H+ + H2O + phosphatidylcholine (1-16:1, 2-16:1) => choline + phosphatidate (1-16:1, 2-16:1)  (cell envelope)
   Genes: SPO14 [YKR031C]
   Evidence: PMID 22345606
   Note: model.S(600,1779) curated (PR #222)

349. PC phospholipase D (1-18:0, 2-16:1), cell envelope (r_3106), EC 3.1.4.4
   H+ + H2O + phosphatidylcholine (1-18:0, 2-16:1) => choline + phosphatidate (1-18:0, 2-16:1)  (cell envelope)
   Genes: SPO14 [YKR031C]
   Evidence: PMID 22345606
   Note: model.S(600,1780) curated (PR #222)

350. PC phospholipase D (1-18:1, 2-16:1), cell envelope (r_3107), EC 3.1.4.4
   H+ + H2O + phosphatidylcholine (1-18:1, 2-16:1) => choline + phosphatidate (1-18:1, 2-16:1)  (cell envelope)
   Genes: SPO14 [YKR031C]
   Evidence: PMID 22345606
   Note: model.S(600,1781) curated (PR #222)

351. PC phospholipase D (1-16:0, 2-18:1), cell envelope (r_3108), EC 3.1.4.4
   H+ + H2O + phosphatidylcholine (1-16:0, 2-18:1) => choline + phosphatidate (1-16:0, 2-18:1)  (cell envelope)
   Genes: SPO14 [YKR031C]
   Evidence: PMID 22345606
   Note: model.S(600,1782) curated (PR #222)

352. PC phospholipase D (1-16:1, 2-18:1), cell envelope (r_3109), EC 3.1.4.4
   H+ + H2O + phosphatidylcholine (1-16:1, 2-18:1) => choline + phosphatidate (1-16:1, 2-18:1)  (cell envelope)
   Genes: SPO14 [YKR031C]
   Evidence: PMID 22345606
   Note: model.S(600,1783) curated (PR #222)

353. PC phospholipase D (1-18:0, 2-18:1), cell envelope (r_3110), EC 3.1.4.4
   H+ + H2O + phosphatidylcholine (1-18:0, 2-18:1) => choline + phosphatidate (1-18:0, 2-18:1)  (cell envelope)
   Genes: SPO14 [YKR031C]
   Evidence: PMID 22345606
   Note: model.S(600,1784) curated (PR #222)

354. PC phospholipase D (1-18:1, 2-18:1), cell envelope (r_3111), EC 3.1.4.4
   H+ + H2O + phosphatidylcholine (1-18:1, 2-18:1) => choline + phosphatidate (1-18:1, 2-18:1)  (cell envelope)
   Genes: SPO14 [YKR031C]
   Evidence: PMID 22345606
   Note: model.S(600,1785) curated (PR #222)

355. Putative esterase YMR210W (EC 3.1.1.-) (r_4309)
   H2O + 1-oleoyl-sn-glycerol => glycerol + H+ + oleate  (cytoplasm)
   Genes: MGL2 [YMR210W]
   Note: added after new annotation (PR #142)

356. glycerol-3-phosphate dehydrogenase (fad) (r_0490), EC 1.1.5.3
   FAD + glycerol 3-phosphate + H+ => dihydroxyacetone phosphate + FADH2  (mitochondrion)
   Genes: GUT2 [YIL155C]
   Note: model.S(606,384) curated (PR #222)

357. glycerol-3-phosphate dehydrogenase (NAD) (r_0492), EC 1.1.1.8
   dihydroxyacetone phosphate + H+ + NADH => glycerol 3-phosphate + NAD  (mitochondrion)
   Genes: GPD2 [YOL059W]